One carbon pool by folate in Bifidobacterium dentium
Subsystem of 1689.18 (emmamglass/Bacterial_Pathogens_GENRE_Database), a genome-scale metabolic model of Bifidobacterium dentium. It holds 14 reactions and 11 genes.
The model file names no subsystems; reactions are grouped by the subsystem or pathway that their identifiers have in BiGG, VMH, KEGG or MetaCyc, so a group may be only a fragment of its pathway.
Identifiers like bde:BDP_0402 are KEGG genes, often of other species, which seem to stand in for this genome's matching genes.

reaction | equation | compartment | EC | gene rule | PMID
rxn32228_c: 5-Formyltetrahydrofolate Cyclo-Ligase | 5-Formyltetrahydrofolate + ATP → 5-10-Methenyltetrahydrofolate + ADP + Phosphate | cytosol | 6.3.3.2 | bde:BDP_0402 or lpil:LIP_0154 | -
rxn35246_c: Methenyltetrahydrofolate Cyclohydrolase | 10-Formyltetrahydrofolate + H+ ⇌ H2O + 5-10-Methenyltetrahydrofolate | cytosol | 3.5.4.9 | bde:BDP_0899 | -
rxn32777_c: Methylenetetrahydrofolate Dehydrogenase (Nadp+) | NADPH + 5-10-Methenyltetrahydrofolate ⇌ 5-10-Methylenetetrahydrofolate + NADP | cytosol | 1.5.1.5 | bde:BDP_0899 | -
rxn35346_c: 5-Methyltetrahydrofolate:Nad+ Oxidoreductase | NADH + H+ + 5-10-Methylenetetrahydrofolate ⇌ 5-Methyltetrahydrofolate + NAD | cytosol | 1.5.1.20 | bde:BDP_1086 | -
rxn31870_c: 5,10-methylenetetrahydrofolate reductase (FADH)-(NADP) | NADPH + H+ + 5-10-Methylenetetrahydrofolate ⇌ NADP + 5-Methyltetrahydrofolate | cytosol | 1.5.1.20 | bde:BDP_1086 | -
rxn35343_c: N2-Formyl-N1-(5-phospho-D-ribosyl)glycinamide formyltransferase | N-Formyl-GAR + 2 H+ + Tetrahydrofolate ⇌ GAR + H2O + 5-10-Methenyltetrahydrofolate | cytosol | 2.1.2.2 | bdn:BBDE_0696 | -
rxn12649_c: 5,6,7,8-Tetrahydrofolate:Nadp+ Oxidoreductase | Folate + 2 NADPH + 2 H+ ⇌ Tetrahydrofolate + 2 NADP | cytosol | 1.5.1.3 | bdn:BBDE_0504 | -
rxn30104_c: 5,6,7,8-tetrahydrofolate:NADP+ oxidoreductase | NADP + Tetrahydrofolate ⇌ NADPH + H+ + Dihydrofolate | cytosol | 1.5.1.3 | bdn:BBDE_0504 | -
rxn01601_c: Dihydrofolate:NAD+ oxidoreductase | Dihydrofolate + NAD ⇌ NADH + H+ + Folate | cytosol | 1.5.1.3 | bdn:BBDE_0504 | -
rxn14120_c: 5,6,7,8-Tetrahydrofolate:NAD+ oxidoreductase | 2 NAD + Tetrahydrofolate ⇌ 2 NADH + 2 H+ + Folate | cytosol | 1.5.1.3 | bdn:BBDE_0504 | -
rxn01602_c: Dihydrofolate:NADP+ oxidoreductase | NADP + Dihydrofolate ⇌ NADPH + H+ + Folate | cytosol | 1.5.1.3 | bdn:BBDE_0504 | -
rxn32434_c: 5,6,7,8-Tetrahydrofolate:NAD+ oxidoreductase | NADH + H+ + Dihydrofolate ⇌ NAD + Tetrahydrofolate | cytosol | 1.5.1.3 | bdn:BBDE_0504 | -
rxn30128_c: 10-Formyltetrahydrofolate:L-methionyl-tRNA N-formyltransferase | 10-Formyltetrahydrofolate + L-Methionyl-tRNA ⇌ N-Formylmethionyl-tRNA + H+ + Tetrahydrofolate | cytosol | 2.1.2.9 | eat:EAT1b_2867 or bde:BDP_0749 or thef:E1B22_08265 or tmr:Tmar_0918 | -
rxn31923_c: Formate--Tetrahydrofolate Ligase | ATP + Formate + Tetrahydrofolate ⇌ ADP + Phosphate + 10-Formyltetrahydrofolate | cytosol | 6.3.4.3 | bde:BDP_0257 | -